# Metabolic pathways - Myxococcus fulvus (part 1 of 8)
KEGG pathway mfb01100
Organism: Myxococcus fulvus (Prokaryotes > Bacteria > Myxococcota > Myxococcus)
Derived from the reference map by orthology, which does not show that the pathway is active here.
Class: Pathway map

[beta-Oxidation (module M00087, complete in this genome)]
1) Palmitoyl-CoA <=> trans-Hexadec-2-enoyl-CoA. Palmitoyl-CoA + FAD <=> trans-Hexadec-2-enoyl-CoA + FADH2 (R01279, EC 1.3.3.6, 1.3.8.7, 1.3.8.8). Catalysed by acyl-CoA oxidase: MFUL124B02_06975, MFUL124B02_37155; acyl-CoA dehydrogenase: MFUL124B02_15155, MFUL124B02_19000, MFUL124B02_34280, MFUL124B02_34465; long-chain-acyl-CoA dehydrogenase: MFUL124B02_27365.
2) trans-Hexadec-2-enoyl-CoA <=> (S)-3-Hydroxyhexadecanoyl-CoA. (S)-3-Hydroxyhexadecanoyl-CoA <=> trans-Hexadec-2-enoyl-CoA + H2O (R04738, EC 4.2.1.17). Catalysed by enoyl-CoA hydratase: MFUL124B02_02320; 3-hydroxyacyl-CoA dehydrogenase / enoyl-CoA hydratase / 3-hydroxybutyryl-CoA epimerase: MFUL124B02_27375, fadJ (MFUL124B02_31800).
3) (S)-3-Hydroxyhexadecanoyl-CoA <=> 3-Oxopalmitoyl-CoA. (S)-3-Hydroxyhexadecanoyl-CoA + NAD+ <=> 3-Oxopalmitoyl-CoA + NADH + H+ (R04737, EC 1.1.1.35). Catalysed by 3-hydroxyacyl-CoA dehydrogenase / enoyl-CoA hydratase / 3-hydroxybutyryl-CoA epimerase: MFUL124B02_27375, fadJ; 3-hydroxyacyl-CoA dehydrogenase: MFUL124B02_30695.
4) 3-Oxopalmitoyl-CoA <=> Tetradecanoyl-CoA + Acetyl-CoA. Tetradecanoyl-CoA + Acetyl-CoA <=> CoA + 3-Oxopalmitoyl-CoA (R03991, EC 2.3.1.16). Catalysed by acetyl-CoA acyltransferase: MFUL124B02_30690, fadI (MFUL124B02_31805).
5) Tetradecanoyl-CoA <=> trans-Tetradec-2-enoyl-CoA. Tetradecanoyl-CoA + FAD <=> trans-Tetradec-2-enoyl-CoA + FADH2 (R03990, EC 1.3.3.6, 1.3.8.7, 1.3.8.8). Catalysed by acyl-CoA oxidase: MFUL124B02_06975, MFUL124B02_37155; acyl-CoA dehydrogenase: MFUL124B02_15155, MFUL124B02_19000, MFUL124B02_34280, MFUL124B02_34465; long-chain-acyl-CoA dehydrogenase: MFUL124B02_27365.
6) trans-Tetradec-2-enoyl-CoA <=> (S)-3-Hydroxytetradecanoyl-CoA. (S)-3-Hydroxytetradecanoyl-CoA <=> trans-Tetradec-2-enoyl-CoA + H2O (R04740, EC 4.2.1.17). Catalysed by enoyl-CoA hydratase: MFUL124B02_02320; 3-hydroxyacyl-CoA dehydrogenase / enoyl-CoA hydratase / 3-hydroxybutyryl-CoA epimerase: MFUL124B02_27375, fadJ.
7) (S)-3-Hydroxytetradecanoyl-CoA <=> 3-Oxotetradecanoyl-CoA. (S)-3-Hydroxytetradecanoyl-CoA + NAD+ <=> 3-Oxotetradecanoyl-CoA + NADH (R04739, EC 1.1.1.35). Catalysed by 3-hydroxyacyl-CoA dehydrogenase / enoyl-CoA hydratase / 3-hydroxybutyryl-CoA epimerase: MFUL124B02_27375, fadJ; 3-hydroxyacyl-CoA dehydrogenase: MFUL124B02_30695.
8) 3-Oxotetradecanoyl-CoA <=> Lauroyl-CoA + Acetyl-CoA. Lauroyl-CoA + Acetyl-CoA <=> CoA + 3-Oxotetradecanoyl-CoA (R03858, EC 2.3.1.16). Catalysed by acetyl-CoA acyltransferase: MFUL124B02_30690, fadI.
9) Lauroyl-CoA <=> 2-trans-Dodecenoyl-CoA. Lauroyl-CoA + FAD <=> 2-trans-Dodecenoyl-CoA + FADH2 (R03857, EC 1.3.3.6, 1.3.8.7, 1.3.8.8). Catalysed by acyl-CoA oxidase: MFUL124B02_06975, MFUL124B02_37155; acyl-CoA dehydrogenase: MFUL124B02_15155, MFUL124B02_19000, MFUL124B02_34280, MFUL124B02_34465; long-chain-acyl-CoA dehydrogenase: MFUL124B02_27365.
10) 2-trans-Dodecenoyl-CoA <=> (S)-3-Hydroxydodecanoyl-CoA. (S)-3-Hydroxydodecanoyl-CoA <=> 2-trans-Dodecenoyl-CoA + H2O (R04170, EC 4.2.1.17). Catalysed by enoyl-CoA hydratase: MFUL124B02_02320; 3-hydroxyacyl-CoA dehydrogenase / enoyl-CoA hydratase / 3-hydroxybutyryl-CoA epimerase: MFUL124B02_27375, fadJ.
11) (S)-3-Hydroxydodecanoyl-CoA <=> 3-Oxododecanoyl-CoA. (S)-3-Hydroxydodecanoyl-CoA + NAD+ <=> 3-Oxododecanoyl-CoA + NADH + H+ (R04741, EC 1.1.1.35). Catalysed by 3-hydroxyacyl-CoA dehydrogenase / enoyl-CoA hydratase / 3-hydroxybutyryl-CoA epimerase: MFUL124B02_27375, fadJ; 3-hydroxyacyl-CoA dehydrogenase: MFUL124B02_30695.
12) 3-Oxododecanoyl-CoA <=> Decanoyl-CoA + Acetyl-CoA. Decanoyl-CoA + Acetyl-CoA <=> CoA + 3-Oxododecanoyl-CoA (R04742, EC 2.3.1.16). Catalysed by acetyl-CoA acyltransferase: MFUL124B02_30690, fadI.
13) Decanoyl-CoA <=> trans-Dec-2-enoyl-CoA. Decanoyl-CoA + FAD <=> trans-Dec-2-enoyl-CoA + FADH2 (R04754, EC 1.3.3.6, 1.3.8.7, 1.3.8.8). Catalysed by acyl-CoA oxidase: MFUL124B02_06975, MFUL124B02_37155; acyl-CoA dehydrogenase: MFUL124B02_15155, MFUL124B02_19000, MFUL124B02_34280, MFUL124B02_34465; long-chain-acyl-CoA dehydrogenase: MFUL124B02_27365.
14) trans-Dec-2-enoyl-CoA <=> (S)-Hydroxydecanoyl-CoA. (S)-Hydroxydecanoyl-CoA <=> trans-Dec-2-enoyl-CoA + H2O (R04744, EC 4.2.1.17). Catalysed by enoyl-CoA hydratase: MFUL124B02_02320; 3-hydroxyacyl-CoA dehydrogenase / enoyl-CoA hydratase / 3-hydroxybutyryl-CoA epimerase: MFUL124B02_27375, fadJ.
15) (S)-Hydroxydecanoyl-CoA <=> 3-Oxodecanoyl-CoA. (S)-Hydroxydecanoyl-CoA + NAD+ <=> 3-Oxodecanoyl-CoA + NADH + H+ (R04743, EC 1.1.1.35). Catalysed by 3-hydroxyacyl-CoA dehydrogenase: MFUL124B02_30695.
16) 3-Oxodecanoyl-CoA <=> Octanoyl-CoA + Acetyl-CoA. Octanoyl-CoA + Acetyl-CoA <=> CoA + 3-Oxodecanoyl-CoA (R03778, EC 2.3.1.16). Catalysed by acetyl-CoA acyltransferase: MFUL124B02_30690, fadI.
17) Octanoyl-CoA <=> trans-Oct-2-enoyl-CoA. Octanoyl-CoA + FAD <=> trans-Oct-2-enoyl-CoA + FADH2 (R03777, EC 1.3.3.6, 1.3.8.7, 1.3.8.8). Catalysed by acyl-CoA oxidase: MFUL124B02_06975, MFUL124B02_37155; acyl-CoA dehydrogenase: MFUL124B02_15155, MFUL124B02_19000, MFUL124B02_34280, MFUL124B02_34465; long-chain-acyl-CoA dehydrogenase: MFUL124B02_27365.
18) trans-Oct-2-enoyl-CoA <=> (S)-3-Hydroxyoctanoyl-CoA. (S)-3-Hydroxyoctanoyl-CoA <=> trans-Oct-2-enoyl-CoA + H2O (R04746, EC 4.2.1.17). Catalysed by enoyl-CoA hydratase: MFUL124B02_02320; 3-hydroxyacyl-CoA dehydrogenase / enoyl-CoA hydratase / 3-hydroxybutyryl-CoA epimerase: MFUL124B02_27375, fadJ.
19) (S)-3-Hydroxyoctanoyl-CoA <=> 3-Oxooctanoyl-CoA. (S)-3-Hydroxyoctanoyl-CoA + NAD+ <=> 3-Oxooctanoyl-CoA + NADH + H+ (R04745, EC 1.1.1.35). Catalysed by 3-hydroxyacyl-CoA dehydrogenase / enoyl-CoA hydratase / 3-hydroxybutyryl-CoA epimerase: MFUL124B02_27375, fadJ; 3-hydroxyacyl-CoA dehydrogenase: MFUL124B02_30695.
20) 3-Oxooctanoyl-CoA <=> Hexanoyl-CoA + Acetyl-CoA. Hexanoyl-CoA + Acetyl-CoA <=> CoA + 3-Oxooctanoyl-CoA (R04747, EC 2.3.1.16). Catalysed by acetyl-CoA acyltransferase: MFUL124B02_30690, fadI.
21) Hexanoyl-CoA <=> trans-Hex-2-enoyl-CoA. Hexanoyl-CoA + FAD <=> trans-Hex-2-enoyl-CoA + FADH2 (R04751, EC 1.3.3.6, 1.3.8.1, 1.3.8.7, 1.3.8.8). Catalysed by acyl-CoA oxidase: MFUL124B02_06975, MFUL124B02_37155; butyryl-CoA dehydrogenase: MFUL124B02_22260, MFUL124B02_22265; acyl-CoA dehydrogenase: MFUL124B02_15155, MFUL124B02_19000, MFUL124B02_34280, MFUL124B02_34465; long-chain-acyl-CoA dehydrogenase: MFUL124B02_27365.
22) trans-Hex-2-enoyl-CoA <=> (S)-Hydroxyhexanoyl-CoA. (S)-Hydroxyhexanoyl-CoA <=> trans-Hex-2-enoyl-CoA + H2O (R04749, EC 4.2.1.17). Catalysed by enoyl-CoA hydratase: MFUL124B02_02320; 3-hydroxyacyl-CoA dehydrogenase / enoyl-CoA hydratase / 3-hydroxybutyryl-CoA epimerase: MFUL124B02_27375, fadJ.
23) (S)-Hydroxyhexanoyl-CoA <=> 3-Oxohexanoyl-CoA. (S)-Hydroxyhexanoyl-CoA + NAD+ <=> 3-Oxohexanoyl-CoA + NADH + H+ (R04748, EC 1.1.1.35). Catalysed by 3-hydroxyacyl-CoA dehydrogenase / enoyl-CoA hydratase / 3-hydroxybutyryl-CoA epimerase: MFUL124B02_27375, fadJ; 3-hydroxyacyl-CoA dehydrogenase: MFUL124B02_30695.
24) 3-Oxohexanoyl-CoA <=> Butanoyl-CoA + Acetyl-CoA. Acetyl-CoA + Butanoyl-CoA <=> CoA + 3-Oxohexanoyl-CoA (R01177, EC 2.3.1.16, 2.3.1.9). Catalysed by acetyl-CoA C-acetyltransferase: MFUL124B02_22295, MFUL124B02_27370, MFUL124B02_32390; acetyl-CoA acyltransferase: MFUL124B02_30690, fadI.
25) Butanoyl-CoA <=> Crotonoyl-CoA. Butanoyl-CoA + FAD <=> FADH2 + Crotonoyl-CoA (R01175, EC 1.3.3.6, 1.3.8.1, 1.3.8.7). Catalysed by acyl-CoA oxidase: MFUL124B02_06975, MFUL124B02_37155; butyryl-CoA dehydrogenase: MFUL124B02_22260, MFUL124B02_22265; acyl-CoA dehydrogenase: MFUL124B02_15155, MFUL124B02_19000, MFUL124B02_34280, MFUL124B02_34465.
26) Crotonoyl-CoA <=> (S)-3-Hydroxybutanoyl-CoA. (S)-3-Hydroxybutanoyl-CoA <=> Crotonoyl-CoA + H2O (R03026, EC 4.2.1.150, 4.2.1.17). Catalysed by enoyl-CoA hydratase: MFUL124B02_02320; short-chain-enoyl-CoA hydratase: MFUL124B02_17015, MFUL124B02_22250; 3-hydroxyacyl-CoA dehydrogenase / enoyl-CoA hydratase / 3-hydroxybutyryl-CoA epimerase: MFUL124B02_27375, fadJ.
27) (S)-3-Hydroxybutanoyl-CoA <=> Acetoacetyl-CoA. (S)-3-Hydroxybutanoyl-CoA + NAD+ <=> Acetoacetyl-CoA + NADH + H+ (R01975, EC 1.1.1.35). Catalysed by 3-hydroxyacyl-CoA dehydrogenase / enoyl-CoA hydratase / 3-hydroxybutyryl-CoA epimerase: MFUL124B02_27375, fadJ; 3-hydroxyacyl-CoA dehydrogenase: MFUL124B02_30695.
28) Acetoacetyl-CoA <=> Acetyl-CoA. 2 Acetyl-CoA <=> CoA + Acetoacetyl-CoA (R00238, EC 2.3.1.16, 2.3.1.9). Catalysed by acetyl-CoA C-acetyltransferase: MFUL124B02_22295, MFUL124B02_27370, MFUL124B02_32390; acetyl-CoA acyltransferase: MFUL124B02_30690, fadI.

[Citrate cycle (TCA cycle, Krebs cycle) (module M00009, complete in this genome)]
1) Acetyl-CoA + Oxaloacetate <=> Citrate. Citrate + CoA <=> Acetyl-CoA + H2O + Oxaloacetate (R00351, EC 2.3.3.1). Catalysed by citrate synthase: MFUL124B02_02460, MFUL124B02_23820.
2) Citrate <=> Isocitrate. Citrate <=> cis-Aconitate + H2O (R01325, EC 4.2.1.3). Catalysed by aconitate hydratase: MFUL124B02_07675. Then: Isocitrate <=> cis-Aconitate + H2O (R01900, EC 4.2.1.3). Catalysed by aconitate hydratase: MFUL124B02_07675. Alternatively: Citrate <=> Isocitrate (R01324, EC 4.2.1.3). Catalysed by aconitate hydratase: MFUL124B02_07675.
3) Isocitrate <=> 2-Oxoglutarate. Isocitrate + NADP+ <=> Oxalosuccinate + NADPH + H+ (R01899, EC 1.1.1.42). Catalysed by isocitrate dehydrogenase: MFUL124B02_23715. Then: Oxalosuccinate <=> 2-Oxoglutarate + CO2 (R00268, EC 1.1.1.42). Catalysed by isocitrate dehydrogenase: MFUL124B02_23715. Alternatively: Isocitrate + NADP+ <=> 2-Oxoglutarate + CO2 + NADPH + H+ (R00267, EC 1.1.1.42). Catalysed by isocitrate dehydrogenase: MFUL124B02_23715. Alternatively: Isocitrate + NAD+ <=> 2-Oxoglutarate + CO2 + NADH + H+ (R00709, EC 1.1.1.41). Catalysed by isocitrate dehydrogenase (NAD+): MFUL124B02_36695.
4) 2-Oxoglutarate + Enzyme N6-(lipoyl)lysine => [Dihydrolipoyllysine-residue succinyltransferase] S-succinyldihydrolipoyllysine. 2-Oxoglutarate + Thiamin diphosphate <=> 3-Carboxy-1-hydroxypropyl-ThPP + CO2 (R00621, EC 1.2.4.2). Catalysed by 2-oxoglutarate dehydrogenase E1 component: MFUL124B02_34915. Then: 3-Carboxy-1-hydroxypropyl-ThPP + Enzyme N6-(lipoyl)lysine <=> [Dihydrolipoyllysine-residue succinyltransferase] S-succinyldihydrolipoyllysine + Thiamin diphosphate (R03316, EC 1.2.4.2). Catalysed by 2-oxoglutarate dehydrogenase E1 component: MFUL124B02_34915. Alternatively: 2-Oxoglutarate + Enzyme N6-(lipoyl)lysine <=> [Dihydrolipoyllysine-residue succinyltransferase] S-succinyldihydrolipoyllysine + CO2 (R01700, EC 1.2.4.2). Catalysed by 2-oxoglutarate dehydrogenase E1 component: MFUL124B02_34915.
5) [Dihydrolipoyllysine-residue succinyltransferase] S-succinyldihydrolipoyllysine => Succinyl-CoA + Enzyme N6-(dihydrolipoyl)lysine. Succinyl-CoA + Enzyme N6-(dihydrolipoyl)lysine <=> CoA + [Dihydrolipoyllysine-residue succinyltransferase] S-succinyldihydrolipoyllysine (R02570, EC 2.3.1.61). Catalysed by 2-oxoglutarate dehydrogenase E2 component (dihydrolipoamide succinyltransferase): MFUL124B02_34920.
6) Enzyme N6-(dihydrolipoyl)lysine <=> Enzyme N6-(lipoyl)lysine. Enzyme N6-(dihydrolipoyl)lysine + NAD+ <=> Enzyme N6-(lipoyl)lysine + NADH + H+ (R07618, EC 1.8.1.4). Catalysed by dihydrolipoyl dehydrogenase: MFUL124B02_25995.
7) Succinyl-CoA <=> Succinate. ATP + Succinate + CoA <=> ADP + Orthophosphate + Succinyl-CoA (R00405, EC 6.2.1.5). Catalysed by succinyl-CoA synthetase alpha subunit: MFUL124B02_23690; succinyl-CoA synthetase beta subunit: sucC (MFUL124B02_23695).
8) Succinate <=> Fumarate. Quinone + Succinate <=> Hydroquinone + Fumarate (R02164, EC 1.3.5.1). Catalysed by succinate dehydrogenase flavoprotein subunit: sdhA (MFUL124B02_23705); succinate dehydrogenase iron-sulfur subunit: sdhB (MFUL124B02_23700); succinate dehydrogenase cytochrome b subunit: MFUL124B02_06275.
9) Fumarate <=> (S)-Malate. (S)-Malate <=> Fumarate + H2O (R01082, EC 4.2.1.2). Catalysed by fumarate hydratase, class I: MFUL124B02_19920; fumarate hydratase, class II: fumC (MFUL124B02_37245).
10) (S)-Malate <=> Oxaloacetate. (S)-Malate + NAD+ <=> Oxaloacetate + NADH + H+ (R00342, EC 1.1.1.37). Catalysed by malate dehydrogenase: MFUL124B02_23710.

[Pentose phosphate pathway (Pentose phosphate cycle) (module M00004, complete in this genome)]
1) beta-D-Glucose 6-phosphate <=> D-Glucono-1,5-lactone 6-phosphate. beta-D-Glucose 6-phosphate + NADP+ <=> D-Glucono-1,5-lactone 6-phosphate + NADPH + H+ (R02736, EC 1.1.1.363, 1.1.1.49). Catalysed by glucose-6-phosphate 1-dehydrogenase: MFUL124B02_05585. Alternatively: beta-D-Glucose 6-phosphate + NAD+ <=> D-Glucono-1,5-lactone 6-phosphate + NADH + H+ (R10907, EC 1.1.1.363). Catalysed by glucose-6-phosphate 1-dehydrogenase: MFUL124B02_05585.
2) D-Glucono-1,5-lactone 6-phosphate <=> 6-Phospho-D-gluconate. D-Glucono-1,5-lactone 6-phosphate + H2O <=> 6-Phospho-D-gluconate (R02035, EC 3.1.1.31). Catalysed by 6-phosphogluconolactonase: MFUL124B02_05580.
3) 6-Phospho-D-gluconate <=> D-Ribulose 5-phosphate. 6-Phospho-D-gluconate + NADP+ <=> D-Ribulose 5-phosphate + CO2 + NADPH + H+ (R01528, EC 1.1.1.44). Catalysed by 6-phosphogluconate dehydrogenase: MFUL124B02_05575. Alternatively: 6-Phospho-D-gluconate + NAD+ <=> D-Ribulose 5-phosphate + CO2 + NADH + H+ (R10221, EC 1.1.1.343). Catalysed by 6-phosphogluconate dehydrogenase: MFUL124B02_05575.
4) D-Ribulose 5-phosphate <=> D-Xylulose 5-phosphate (R01529, EC 5.1.3.1). Catalysed by ribulose-phosphate 3-epimerase: MFUL124B02_36505.
5) From the product of step 3: D-Ribulose 5-phosphate <=> D-Ribose 5-phosphate. D-Ribose 5-phosphate <=> D-Ribulose 5-phosphate (R01056, EC 5.3.1.6). Catalysed by ribose 5-phosphate isomerase A: MFUL124B02_32110; ribose 5-phosphate isomerase B: MFUL124B02_28670.
6) D-Ribose 5-phosphate + D-Xylulose 5-phosphate <=> Sedoheptulose 7-phosphate + D-Glyceraldehyde 3-phosphate. Sedoheptulose 7-phosphate + D-Glyceraldehyde 3-phosphate <=> D-Ribose 5-phosphate + D-Xylulose 5-phosphate (R01641, EC 2.2.1.1). Catalysed by transketolase: MFUL124B02_07600, MFUL124B02_07605, MFUL124B02_36000, MFUL124B02_42545.
7) Sedoheptulose 7-phosphate + D-Glyceraldehyde 3-phosphate <=> D-Erythrose 4-phosphate + D-Fructose 6-phosphate (R08575, EC 2.2.1.2). Catalysed by transaldolase: MFUL124B02_34470, MFUL124B02_35995.
8) D-Erythrose 4-phosphate + D-Xylulose 5-phosphate <=> D-Fructose 6-phosphate + D-Glyceraldehyde 3-phosphate. D-Fructose 6-phosphate + D-Glyceraldehyde 3-phosphate <=> D-Erythrose 4-phosphate + D-Xylulose 5-phosphate (R01067, EC 2.2.1.1). Catalysed by transketolase: MFUL124B02_07600, MFUL124B02_07605, MFUL124B02_36000, MFUL124B02_42545.
9) D-Fructose 6-phosphate <=> alpha-D-Glucose 6-phosphate. alpha-D-Glucose 6-phosphate <=> D-Fructose 6-phosphate (R13199, EC 5.3.1.9). Catalysed by glucose-6-phosphate isomerase: pgi (MFUL124B02_39815).
10) alpha-D-Glucose 6-phosphate <=> beta-D-Glucose 6-phosphate (R02739, EC 5.3.1.9). Catalysed by glucose-6-phosphate isomerase: pgi.

[De novo purine biosynthesis, PRPP + glutamine => IMP (module M00048, complete in this genome)]
1) 5-Phospho-alpha-D-ribose 1-diphosphate + L-Glutamine <=> 5-Phosphoribosylamine. 5-Phosphoribosylamine + Diphosphate + L-Glutamate <=> L-Glutamine + 5-Phospho-alpha-D-ribose 1-diphosphate + H2O (R01072, EC 2.4.2.14). Catalysed by amidophosphoribosyltransferase: MFUL124B02_06430.
2) 5-Phosphoribosylamine <=> 5'-Phosphoribosylglycinamide. ATP + 5-Phosphoribosylamine + Glycine <=> ADP + Orthophosphate + 5'-Phosphoribosylglycinamide (R04144, EC 6.3.4.13). Catalysed by phosphoribosylamine---glycine ligase: MFUL124B02_18330.
3) 5'-Phosphoribosylglycinamide <=> 5'-Phosphoribosyl-N-formylglycinamide. 10-Formyltetrahydrofolate + 5'-Phosphoribosylglycinamide <=> Tetrahydrofolate + 5'-Phosphoribosyl-N-formylglycinamide (R04325, EC 2.1.2.2). Catalysed by phosphoribosylglycinamide formyltransferase 1: MFUL124B02_16960.
4) 5'-Phosphoribosyl-N-formylglycinamide <=> 2-(Formamido)-N1-(5'-phosphoribosyl)acetamidine. ATP + 5'-Phosphoribosyl-N-formylglycinamide + L-Glutamine + H2O <=> ADP + Orthophosphate + 2-(Formamido)-N1-(5'-phosphoribosyl)acetamidine + L-Glutamate (R04463, EC 6.3.5.3). Catalysed by phosphoribosylformylglycinamidine synthase: MFUL124B02_14940.
5) 2-(Formamido)-N1-(5'-phosphoribosyl)acetamidine <=> Aminoimidazole ribotide. ATP + 2-(Formamido)-N1-(5'-phosphoribosyl)acetamidine <=> ADP + Orthophosphate + Aminoimidazole ribotide (R04208, EC 6.3.3.1). Catalysed by phosphoribosylformylglycinamidine cyclo-ligase: MFUL124B02_16965.
6) Aminoimidazole ribotide <=> 5-Carboxyamino-1-(5-phospho-D-ribosyl)imidazole. ATP + Aminoimidazole ribotide + HCO3- <=> ADP + Orthophosphate + 5-Carboxyamino-1-(5-phospho-D-ribosyl)imidazole (R07404, EC 6.3.4.18). Catalysed by 5-(carboxyamino)imidazole ribonucleotide synthase: MFUL124B02_15965.
7) 5-Carboxyamino-1-(5-phospho-D-ribosyl)imidazole <=> 1-(5-Phospho-D-ribosyl)-5-amino-4-imidazolecarboxylate (R07405, EC 5.4.99.18). Catalysed by 5-(carboxyamino)imidazole ribonucleotide mutase: MFUL124B02_15970.
8) 1-(5-Phospho-D-ribosyl)-5-amino-4-imidazolecarboxylate <=> 1-(5'-Phosphoribosyl)-5-amino-4-(N-succinocarboxamide)-imidazole. ATP + 1-(5-Phospho-D-ribosyl)-5-amino-4-imidazolecarboxylate + L-Aspartate <=> ADP + Orthophosphate + 1-(5'-Phosphoribosyl)-5-amino-4-(N-succinocarboxamide)-imidazole (R04591, EC 6.3.2.6). Catalysed by phosphoribosylaminoimidazole-succinocarboxamide synthase: MFUL124B02_12755.
9) 1-(5'-Phosphoribosyl)-5-amino-4-(N-succinocarboxamide)-imidazole <=> 1-(5'-Phosphoribosyl)-5-amino-4-imidazolecarboxamide. 1-(5'-Phosphoribosyl)-5-amino-4-(N-succinocarboxamide)-imidazole <=> Fumarate + 1-(5'-Phosphoribosyl)-5-amino-4-imidazolecarboxamide (R04559, EC 4.3.2.2). Catalysed by adenylosuccinate lyase: MFUL124B02_12750.
10) 1-(5'-Phosphoribosyl)-5-amino-4-imidazolecarboxamide <=> 1-(5'-Phosphoribosyl)-5-formamido-4-imidazolecarboxamide. 10-Formyltetrahydrofolate + 1-(5'-Phosphoribosyl)-5-amino-4-imidazolecarboxamide <=> Tetrahydrofolate + 1-(5'-Phosphoribosyl)-5-formamido-4-imidazolecarboxamide (R04560, EC 2.1.2.3). Catalysed by phosphoribosylaminoimidazolecarboxamide formyltransferase / IMP cyclohydrolase: purH (MFUL124B02_18320).
11) 1-(5'-Phosphoribosyl)-5-formamido-4-imidazolecarboxamide <=> IMP. IMP + H2O <=> 1-(5'-Phosphoribosyl)-5-formamido-4-imidazolecarboxamide (R01127, EC 3.5.4.10). Catalysed by phosphoribosylaminoimidazolecarboxamide formyltransferase / IMP cyclohydrolase: purH.

[Heme biosynthesis, plants and bacteria, glutamate => heme (module M00121, complete in this genome)]
1) L-Glutamate <=> L-Glutamyl-tRNA(Glu). tRNA(Glu) + L-Glutamate + ATP <=> L-Glutamyl-tRNA(Glu) + Diphosphate + AMP (R05578, EC 6.1.1.17). Catalysed by glutamyl-tRNA synthetase: MFUL124B02_07220, gltX (MFUL124B02_16810).
2) L-Glutamyl-tRNA(Glu) <=> (S)-4-Amino-5-oxopentanoate. L-Glutamyl-tRNA(Glu) + NADPH + H+ <=> (S)-4-Amino-5-oxopentanoate + tRNA(Glu) + NADP+ (R04109, EC 1.2.1.70). Catalysed by glutamyl-tRNA reductase: MFUL124B02_16670.
3) (S)-4-Amino-5-oxopentanoate <=> 5-Aminolevulinate. 5-Aminolevulinate <=> (S)-4-Amino-5-oxopentanoate (R02272, EC 5.4.3.8). Catalysed by glutamate-1-semialdehyde 2,1-aminomutase: MFUL124B02_02390.
4) 5-Aminolevulinate <=> Porphobilinogen. 2 5-Aminolevulinate <=> Porphobilinogen + 2 H2O (R00036, EC 4.2.1.24). Catalysed by porphobilinogen synthase: MFUL124B02_20545.
5) Porphobilinogen <=> Hydroxymethylbilane. 4 Porphobilinogen + H2O <=> Hydroxymethylbilane + 4 Ammonia (R00084, EC 2.5.1.61). Catalysed by hydroxymethylbilane synthase: hemC (MFUL124B02_16675).
6) Hydroxymethylbilane <=> Uroporphyrinogen III. Hydroxymethylbilane <=> Uroporphyrinogen III + H2O (R03165, EC 4.2.1.75). Catalysed by uroporphyrinogen-III synthase: MFUL124B02_16680.
7) Uroporphyrinogen III <=> Coproporphyrinogen III. Uroporphyrinogen III <=> Coproporphyrinogen III + 4 CO2 (R03197, EC 4.1.1.37). Catalysed by uroporphyrinogen decarboxylase: hemE (MFUL124B02_31815).
8) Coproporphyrinogen III <=> Protoporphyrinogen IX. Coproporphyrinogen III + Oxygen <=> Protoporphyrinogen IX + 2 CO2 + 2 H2O (R03220, EC 1.3.3.3). Catalysed by coproporphyrinogen III oxidase: MFUL124B02_39075, MFUL124B02_39085. Alternatively: Coproporphyrinogen III + 2 S-Adenosyl-L-methionine <=> Protoporphyrinogen IX + 2 CO2 + 2 L-Methionine + 2 5'-Deoxyadenosine (R06895, EC 1.3.98.3). Catalysed by oxygen-independent coproporphyrinogen III oxidase: MFUL124B02_18145, MFUL124B02_32320.
9) Protoporphyrinogen IX <=> Protoporphyrin. Protoporphyrinogen IX + 3 Oxygen <=> Protoporphyrin + 3 Hydrogen peroxide (R03222, EC 1.3.3.4). Catalysed by protoporphyrinogen/coproporphyrinogen III oxidase: MFUL124B02_07290.
10) Protoporphyrin <=> Heme. Protoporphyrin + Fe2+ <=> Heme + 2 H+ (R00310, EC 4.98.1.1). Catalysed by protoporphyrin/coproporphyrin ferrochelatase: MFUL124B02_09135.

[Histidine biosynthesis, PRPP => histidine (module M00026, complete in this genome)]
1) 5-Phospho-alpha-D-ribose 1-diphosphate <=> 1-(5-Phospho-D-ribosyl)-ATP. 1-(5-Phospho-D-ribosyl)-ATP + Diphosphate <=> ATP + 5-Phospho-alpha-D-ribose 1-diphosphate (R01071, EC 2.4.2.17). Catalysed by ATP phosphoribosyltransferase: MFUL124B02_26050.
2) 1-(5-Phospho-D-ribosyl)-ATP <=> Phosphoribosyl-AMP. 1-(5-Phospho-D-ribosyl)-ATP + H2O <=> Phosphoribosyl-AMP + Diphosphate (R04035, EC 3.6.1.31). Catalysed by phosphoribosyl-AMP cyclohydrolase / phosphoribosyl-ATP pyrophosphohydrolase: MFUL124B02_26010.
3) Phosphoribosyl-AMP <=> 5-(5-Phospho-D-ribosylaminoformimino)-1-(5-phosphoribosyl)-imidazole-4-carboxamide. Phosphoribosyl-AMP + H2O <=> 5-(5-Phospho-D-ribosylaminoformimino)-1-(5-phosphoribosyl)-imidazole-4-carboxamide (R04037, EC 3.5.4.19). Catalysed by phosphoribosyl-AMP cyclohydrolase / phosphoribosyl-ATP pyrophosphohydrolase: MFUL124B02_26010.
4) 5-(5-Phospho-D-ribosylaminoformimino)-1-(5-phosphoribosyl)-imidazole-4-carboxamide <=> N-(5'-Phospho-D-1'-ribulosylformimino)-5-amino-1-(5''-phospho-D-ribosyl)-4-imidazolecarboxamide (R04640, EC 5.3.1.16). Catalysed by phosphoribosyl isomerase A: MFUL124B02_26030.
5) N-(5'-Phospho-D-1'-ribulosylformimino)-5-amino-1-(5''-phospho-D-ribosyl)-4-imidazolecarboxamide <=> D-erythro-1-(Imidazol-4-yl)glycerol 3-phosphate. N-(5'-Phospho-D-1'-ribulosylformimino)-5-amino-1-(5''-phospho-D-ribosyl)-4-imidazolecarboxamide + L-Glutamine <=> D-erythro-1-(Imidazol-4-yl)glycerol 3-phosphate + 1-(5'-Phosphoribosyl)-5-amino-4-imidazolecarboxamide + L-Glutamate (R04558, EC 4.3.2.10). Catalysed by imidazole glycerol-phosphate synthase subunit HisF: MFUL124B02_26020; imidazole glycerol-phosphate synthase subunit HisH: MFUL124B02_26035.
6) D-erythro-1-(Imidazol-4-yl)glycerol 3-phosphate <=> 3-(Imidazol-4-yl)-2-oxopropyl phosphate. D-erythro-1-(Imidazol-4-yl)glycerol 3-phosphate <=> 3-(Imidazol-4-yl)-2-oxopropyl phosphate + H2O (R03457, EC 4.2.1.19). Catalysed by imidazoleglycerol-phosphate dehydratase: MFUL124B02_26025.
7) 3-(Imidazol-4-yl)-2-oxopropyl phosphate <=> L-Histidinol phosphate. L-Histidinol phosphate + 2-Oxoglutarate <=> 3-(Imidazol-4-yl)-2-oxopropyl phosphate + L-Glutamate (R03243, EC 2.6.1.9). Catalysed by histidinol-phosphate aminotransferase: MFUL124B02_10170, MFUL124B02_20885, MFUL124B02_21335, MFUL124B02_26040.
8) L-Histidinol phosphate <=> L-Histidinol. L-Histidinol phosphate + H2O <=> L-Histidinol + Orthophosphate (R03013, EC 3.1.3.15). Catalysed by histidinol-phosphatase: MFUL124B02_26015.
9) L-Histidinol <=> L-Histidinal. L-Histidinol + NAD+ <=> L-Histidinal + NADH + H+ (R03012, EC 1.1.1.23). Catalysed by histidinol dehydrogenase: MFUL124B02_26045.
10) L-Histidinal <=> L-Histidine. L-Histidinal + H2O + NAD+ <=> L-Histidine + NADH + H+ (R01163, EC 1.1.1.23). Catalysed by histidinol dehydrogenase: MFUL124B02_26045.

[Glycolysis (Embden-Meyerhof pathway), glucose => pyruvate (module M00001, complete in this genome)]
1) alpha-D-Glucose <=> alpha-D-Glucose 6-phosphate. ATP + alpha-D-Glucose <=> ADP + alpha-D-Glucose 6-phosphate (R01786, EC 2.7.1.2). Catalysed by glucokinase: MFUL124B02_06115, MFUL124B02_37710.
2) alpha-D-Glucose 6-phosphate <=> D-Fructose 6-phosphate. Reaction R13199 (pgi), as in step 9 of module M00004.
3) D-Fructose 6-phosphate <=> D-Fructose 1,6-bisphosphate. ATP + D-Fructose 6-phosphate <=> ADP + D-Fructose 1,6-bisphosphate (R00756, EC 2.7.1.11). Catalysed by 6-phosphofructokinase 2: MFUL124B02_15125; ATP-dependent phosphofructokinase / diphosphate-dependent phosphofructokinase: MFUL124B02_20980, MFUL124B02_36950.
4) D-Fructose 1,6-bisphosphate <=> Glycerone phosphate + D-Glyceraldehyde 3-phosphate (R01068, EC 4.1.2.13). Catalysed by fructose-bisphosphate aldolase, class II: MFUL124B02_00180.
5) Glycerone phosphate <=> D-Glyceraldehyde 3-phosphate. D-Glyceraldehyde 3-phosphate <=> Glycerone phosphate (R01015, EC 5.3.1.1). Catalysed by triosephosphate isomerase (TIM): tpiA (MFUL124B02_17620).
6) D-Glyceraldehyde 3-phosphate <=> 3-Phospho-D-glyceroyl phosphate. D-Glyceraldehyde 3-phosphate + Orthophosphate + NAD+ <=> 3-Phospho-D-glyceroyl phosphate + NADH + H+ (R01061, EC 1.2.1.12). Catalysed by glyceraldehyde 3-phosphate dehydrogenase (phosphorylating): gapA (MFUL124B02_10505), gapA (MFUL124B02_17605).
7) 3-Phospho-D-glyceroyl phosphate <=> 3-Phospho-D-glycerate. ATP + 3-Phospho-D-glycerate <=> ADP + 3-Phospho-D-glyceroyl phosphate (R01512, EC 2.7.2.3). Catalysed by phosphoglycerate kinase: pgk (MFUL124B02_17615).
8) 3-Phospho-D-glycerate <=> 2-Phospho-D-glycerate. 2-Phospho-D-glycerate <=> 3-Phospho-D-glycerate (R01518, EC 5.4.2.11, 5.4.2.12). Catalysed by 2,3-bisphosphoglycerate-dependent phosphoglycerate mutase: MFUL124B02_32305; 2,3-bisphosphoglycerate-independent phosphoglycerate mutase: MFUL124B02_07020; 2,3-bisphosphoglycerate-dependent phosphoglycerate mutase: MFUL124B02_16210.
9) 2-Phospho-D-glycerate <=> Phosphoenolpyruvate. 2-Phospho-D-glycerate <=> Phosphoenolpyruvate + H2O (R00658, EC 4.2.1.11). Catalysed by enolase 1/2/3: eno (MFUL124B02_27420).
10) Phosphoenolpyruvate <=> Pyruvate. ATP + Pyruvate <=> ADP + Phosphoenolpyruvate (R00200, EC 2.7.1.40). Catalysed by pyruvate kinase: MFUL124B02_23840, MFUL124B02_36515.

[Lysine biosynthesis, succinyl-DAP pathway, aspartate => lysine (module M00016, complete in this genome)]
1) L-Aspartate <=> 4-Phospho-L-aspartate. ATP + L-Aspartate <=> ADP + 4-Phospho-L-aspartate (R00480, EC 2.7.2.4). Catalysed by aspartate kinase: MFUL124B02_24295, MFUL124B02_29225; bifunctional aspartokinase / homoserine dehydrogenase 1: MFUL124B02_05700, MFUL124B02_14435.
2) 4-Phospho-L-aspartate <=> L-Aspartate 4-semialdehyde. L-Aspartate 4-semialdehyde + Orthophosphate + NADP+ <=> 4-Phospho-L-aspartate + NADPH + H+ (R02291, EC 1.2.1.11). Catalysed by aspartate-semialdehyde dehydrogenase: MFUL124B02_16155, MFUL124B02_19010.
3) L-Aspartate 4-semialdehyde <=> (2S,4S)-4-Hydroxy-2,3,4,5-tetrahydrodipicolinate. L-Aspartate 4-semialdehyde + Pyruvate <=> (2S,4S)-4-Hydroxy-2,3,4,5-tetrahydrodipicolinate + H2O (R10147, EC 4.3.3.7). Catalysed by 4-hydroxy-tetrahydrodipicolinate synthase: MFUL124B02_34500.
4) (2S,4S)-4-Hydroxy-2,3,4,5-tetrahydrodipicolinate <=> 2,3,4,5-Tetrahydrodipicolinate. 2,3,4,5-Tetrahydrodipicolinate + NAD+ + H2O <=> (2S,4S)-4-Hydroxy-2,3,4,5-tetrahydrodipicolinate + NADH + H+ (R04198, EC 1.17.1.8). Catalysed by 4-hydroxy-tetrahydrodipicolinate reductase: MFUL124B02_34495. Alternatively: 2,3,4,5-Tetrahydrodipicolinate + NADP+ + H2O <=> (2S,4S)-4-Hydroxy-2,3,4,5-tetrahydrodipicolinate + NADPH + H+ (R04199, EC 1.17.1.8). Catalysed by 4-hydroxy-tetrahydrodipicolinate reductase: MFUL124B02_34495.
5) 2,3,4,5-Tetrahydrodipicolinate <=> N-Succinyl-2-L-amino-6-oxoheptanedioate. Succinyl-CoA + 2,3,4,5-Tetrahydrodipicolinate + H2O <=> CoA + N-Succinyl-2-L-amino-6-oxoheptanedioate (R04365, EC 2.3.1.117). Catalysed by 2,3,4,5-tetrahydropyridine-2,6-dicarboxylate N-succinyltransferase: MFUL124B02_39210.
6) N-Succinyl-2-L-amino-6-oxoheptanedioate <=> N-Succinyl-LL-2,6-diaminoheptanedioate. N-Succinyl-LL-2,6-diaminoheptanedioate + 2-Oxoglutarate <=> N-Succinyl-2-L-amino-6-oxoheptanedioate + L-Glutamate (R04475, EC 2.6.1.17). Catalysed by acetylornithine/N-succinyldiaminopimelate aminotransferase: MFUL124B02_13420, MFUL124B02_18795; N-succinyldiaminopimelate aminotransferase: MFUL124B02_09250, MFUL124B02_22515.
7) N-Succinyl-LL-2,6-diaminoheptanedioate <=> LL-2,6-Diaminoheptanedioate. N-Succinyl-LL-2,6-diaminoheptanedioate + H2O <=> Succinate + LL-2,6-Diaminoheptanedioate (R02734, EC 3.5.1.18). Catalysed by succinyl-diaminopimelate desuccinylase: MFUL124B02_39190.
8) LL-2,6-Diaminoheptanedioate <=> meso-2,6-Diaminoheptanedioate (R02735, EC 5.1.1.7). Catalysed by diaminopimelate epimerase: MFUL124B02_30255.
9) meso-2,6-Diaminoheptanedioate <=> L-Lysine. meso-2,6-Diaminoheptanedioate <=> L-Lysine + CO2 (R00451, EC 4.1.1.20). Catalysed by diaminopimelate decarboxylase: MFUL124B02_14990, MFUL124B02_34505.

[Methionine biosynthesis, aspartate => homoserine => methionine (module M00017, complete in this genome)]
1) L-Aspartate <=> 4-Phospho-L-aspartate. Reaction R00480 (MFUL124B02_24295, MFUL124B02_29225, MFUL124B02_05700, MFUL124B02_14435), as in step 1 of module M00016.
2) 4-Phospho-L-aspartate <=> L-Aspartate 4-semialdehyde. Reaction R02291 (MFUL124B02_16155, MFUL124B02_19010), as in step 2 of module M00016.
3) L-Aspartate 4-semialdehyde <=> L-Homoserine. L-Homoserine + NAD+ <=> L-Aspartate 4-semialdehyde + NADH + H+ (R01773, EC 1.1.1.3). Catalysed by bifunctional aspartokinase / homoserine dehydrogenase 1: MFUL124B02_05700, MFUL124B02_14435. Alternatively: L-Homoserine + NADP+ <=> L-Aspartate 4-semialdehyde + NADPH + H+ (R01775, EC 1.1.1.3). Catalysed by bifunctional aspartokinase / homoserine dehydrogenase 1: MFUL124B02_05700, MFUL124B02_14435.
4) L-Homoserine <=> O-Succinyl-L-homoserine. Succinyl-CoA + L-Homoserine <=> CoA + O-Succinyl-L-homoserine (R01777, EC 2.3.1.46). Catalysed by homoserine O-acetyltransferase/O-succinyltransferase: MFUL124B02_34335.
5) O-Succinyl-L-homoserine <=> L-Cystathionine. O-Succinyl-L-homoserine + L-Cysteine <=> L-Cystathionine + Succinate (R03260, EC 2.5.1.48). Catalysed by cystathionine gamma-synthase: MFUL124B02_05695, MFUL124B02_12125.
6) From the product of step 3: L-Homoserine <=> O-Phospho-L-homoserine. ATP + L-Homoserine <=> ADP + O-Phospho-L-homoserine (R01771, EC 2.7.1.39). Catalysed by homoserine kinase type II: MFUL124B02_15910.
7) O-Phospho-L-homoserine <=> L-Cystathionine. Reaction R13363. No gene is listed for this step.
8) L-Cystathionine <=> L-Homocysteine. L-Cystathionine + H2O <=> L-Homocysteine + Ammonia + Pyruvate (R01286, EC 4.4.1.13). Catalysed by cysteine-S-conjugate beta-lyase: MFUL124B02_05690.
9) L-Homocysteine <=> L-Methionine. 5-Methyltetrahydrofolate + L-Homocysteine <=> Tetrahydrofolate + L-Methionine (R00946, EC 2.1.1.13). Catalysed by 5-methyltetrahydrofolate--homocysteine methyltransferase: MFUL124B02_12200.

[NAD biosynthesis, tryptophan => quinolinate => NAD (module M00912, complete in this genome)]
1) L-Tryptophan <=> L-Formylkynurenine. L-Tryptophan + Oxygen <=> L-Formylkynurenine (R00678, EC 1.13.11.11). Catalysed by tryptophan 2,3-dioxygenase: MFUL124B02_04030, MFUL124B02_42805.
2) L-Formylkynurenine <=> L-Kynurenine. L-Formylkynurenine + H2O <=> Formate + L-Kynurenine (R01959, EC 3.5.1.9). Catalysed by arylformamidase: MFUL124B02_32235.
3) L-Kynurenine <=> 3-Hydroxy-L-kynurenine. L-Kynurenine + Oxygen + NADPH + H+ <=> 3-Hydroxy-L-kynurenine + NADP+ + H2O (R01960, EC 1.14.13.9). Catalysed by kynurenine 3-monooxygenase: MFUL124B02_05255.
4) 3-Hydroxy-L-kynurenine <=> 3-Hydroxyanthranilate. 3-Hydroxy-L-kynurenine + H2O <=> 3-Hydroxyanthranilate + L-Alanine (R02668, EC 3.7.1.3). Catalysed by kynureninase: MFUL124B02_05260.
5) 3-Hydroxyanthranilate <=> 2-Amino-3-carboxymuconate semialdehyde. 3-Hydroxyanthranilate + Oxygen <=> 2-Amino-3-carboxymuconate semialdehyde (R02665, EC 1.13.11.6). Catalysed by 3-hydroxyanthranilate 3,4-dioxygenase: MFUL124B02_05270.
6) 2-Amino-3-carboxymuconate semialdehyde <=> Quinolinate. Quinolinate + H2O <=> 2-Amino-3-carboxymuconate semialdehyde (R04293). Non-enzymatic.
7) Quinolinate <=> Nicotinate D-ribonucleotide. Nicotinate D-ribonucleotide + Diphosphate + CO2 <=> Quinolinate + 5-Phospho-alpha-D-ribose 1-diphosphate (R03348, EC 2.4.2.19). Catalysed by nicotinate-nucleotide pyrophosphorylase (carboxylating): MFUL124B02_27110.
8) Nicotinate D-ribonucleotide <=> Deamino-NAD+. ATP + Nicotinate D-ribonucleotide <=> Diphosphate + Deamino-NAD+ (R03005, EC 2.7.7.18). Catalysed by nicotinate-nucleotide adenylyltransferase: MFUL124B02_20245.
9) Deamino-NAD+ <=> NAD+. ATP + Deamino-NAD+ + Ammonia <=> AMP + Diphosphate + NAD+ (R00189, EC 6.3.1.5). Catalysed by NAD+ synthase: nadE (MFUL124B02_17475). Alternatively: ATP + Deamino-NAD+ + L-Glutamine + H2O <=> AMP + Diphosphate + NAD+ + L-Glutamate (R00257, EC 6.3.5.1). Catalysed by NAD+ synthase (glutamine-hydrolysing): MFUL124B02_39505.

[Deoxyribonucleotide biosynthesis, ADP/GDP/CDP/UDP => dATP/dGTP/dCTP/dUTP (module M00053, complete in this genome)]
1) ADP <=> dADP. dADP + Thioredoxin disulfide + H2O <=> Thioredoxin + ADP (R02017, EC 1.17.4.1). Catalysed by ribonucleoside-diphosphate reductase alpha chain: MFUL124B02_18390, MFUL124B02_18395, MFUL124B02_30265; ribonucleoside-diphosphate reductase beta chain: MFUL124B02_30270.
2) dADP <=> dATP. ATP + dADP <=> ADP + dATP (R01137, EC 2.7.4.6). Catalysed by nucleoside-diphosphate kinase: MFUL124B02_23685.
